Cardiolipin Biosynthesis CL(18:0/20:5(5Z,8Z,11Z,14Z,17Z)/22:5(7Z,10Z,13Z,16Z,19Z)/20:4(5Z,8Z,11Z,14Z)) (SMP0213296)

Organism: Homo sapiens
Category: Metabolite Pathway / Metabolic

Summary
Cardiolipin (CL) is an important component of the inner mitochondrial membrane where it constitutes about 20% of the total lipid composition. It is essential for the optimal function of numerous enzymes that are involved in mitochondrial energy metabolism (Wikipedia). Cardiolipin biosynthesis occurs mainly in the mitochondria, but there also exists an alternative synthesis route for CDP-diacylglycerol that takes place in the endoplasmic reticulum. This second route may supplement this pathway. All membrane-localized enzymes are coloured dark green in the image. First, dihydroxyacetone phosphate (or glycerone phosphate) from glycolysis is used by the cytosolic enzyme glycerol-3-phosphate dehydrogenase [NAD(+)] to synthesize sn-glycerol 3-phosphate. Second, the mitochondrial outer membrane enzyme glycerol-3-phosphate acyltransferase esterifies an acyl-group to the sn-1 position of sn-glycerol 3-phosphate to form 1-acyl-sn-glycerol 3-phosphate (lysophosphatidic acid or LPA). Third, the enzyme 1-acyl-sn-glycerol-3-phosphate acyltransferase converts LPA into phosphatidic acid (PA or 1,2-diacyl-sn-glycerol 3-phosphate) by esterifying an acyl-group to the sn-2 position of the glycerol backbone. PA is then transferred to the inner mitochondrial membrane to continue cardiolipin synthesis. Fourth, magnesium-dependent phosphatidate cytidylyltransferase catalyzes the conversion of PA into CDP-diacylglycerol. Fifth, CDP-diacylglycerol--glycerol-3-phosphate 3-phosphatidyltransferase synthesizes phosphatidylglycerophosphate (PGP). Sixth, phosphatidylglycerophosphatase and protein-tyrosine phosphatase dephosphorylates PGP to form phosphatidylglycerol (PG). Last, cardiolipin synthase catalyzes the synthesis of cardiolipin by transferring a phosphatidyl group from a second CDP-diacylglycerol to PG. It requires a divalent metal cation cofactor.

Reactions among these elements
1. Dihydroxyacetone phosphate + NADH => Glycerol 3-phosphate + NAD; catalysed by Glycerol-3-phosphate dehydrogenase [NAD(+)], cytoplasmic (GPD1)
2. CDP-DG(18:0/20:5(5Z,8Z,11Z,14Z,17Z)) + Glycerol 3-phosphate => PGP(18:0/20:5(5Z,8Z,11Z,14Z,17Z)) + Cytidine monophosphate; catalysed by CDP-diacylglycerol--glycerol-3-phosphate 3-phosphatidyltransferase, mitochondrial
3. LysoPA(18:0/0:0) + Eicosapentaenoyl-CoA => Coenzyme A + PA(18:0/20:5(5Z,8Z,11Z,14Z,17Z)); catalysed by 1-Acyl-sn-glycerol-3-phosphate acyltransferase epsilon

Proteins
Glycerol-3-phosphate dehydrogenase [NAD(+)], cytoplasmic (GPD1, P21695); 1-Acyl-sn-glycerol-3-phosphate acyltransferase epsilon (AGPAT5, Q9NUQ2); Phosphatidate cytidylyltransferase 2 (CDS2, O95674); CDP-diacylglycerol--glycerol-3-phosphate 3-phosphatidyltransferase, mitochondrial (PGS1, Q32NB8); Phosphatidylglycerophosphatase and protein-tyrosine phosphatase 1 (PTPMT1, Q8WUK0); Cardiolipin synthase (CRLS1, Q9UJA2); Glycerol-3-phosphate acyltransferase

Genes in the diagram
GPAM

Metabolites
CDP-DG(18:0/20:5(5Z,8Z,11Z,14Z,17Z)); CDP-DG(22:5(7Z,10Z,13Z,16Z,19Z)/20:4(5Z,8Z,11Z,14Z)); Coenzyme A; Cytidine monophosphate; Cytidine triphosphate; Dihydroxyacetone phosphate; Eicosapentaenoyl-CoA; Glycerol 3-phosphate; Heptadecanoyl-CoA; Hydrogen Ion; LysoPA(18:0/0:0); NAD; NADH; PA(18:0/20:5(5Z,8Z,11Z,14Z,17Z)); PG(16:0/16:0); PGP(18:0/20:5(5Z,8Z,11Z,14Z,17Z)); Phosphate; Pyrophosphate; Water

References
PMID 16678169, PMID 21173190, PMID 22409430, PMID 16460752, PMID 24549054, PMID 7772607, PMID 14702039, PMID 17974005